GCA_030296915.1 (dienerlab/2026_strain_course): L-threonine degradation III (to methylglyoxal)
Organism: an organism or community that the file does not name
5 reactions and 3 genes.

1. L-Threonine:NAD+ oxidoreductase, EC 1.1.1.103
   NAD + L-Threonine → H+ + NADH + L-2-Amino-acetoacetate  (cytosol)
   Genes: AP028031_1_2462

2. Tyramine:oxygen oxidoreductase(deaminating)(flavin-containing), EC 1.4.3.4
   H2O + O2 + Tyramine → H2O2 + NH3 + 4-Hydroxyphenylacetaldehyde  (cytosol)
   Genes: AP028031_1_535 or AP028031_1_545

3. Aminoacetone:oxygen oxidoreductase(deaminating)(flavin-containing), EC 1.4.3.4
   H2O + O2 + Aminoacetone → H2O2 + NH3 + 2-Oxopropanal  (cytosol)
   Genes: AP028031_1_535 or AP028031_1_545

4. Phenethylamine:oxygen oxidoreductase (deaminating), EC 1.4.3.4
   H2O + O2 + Phenethylamine → H2O2 + NH3 + alpha-Tolualdehyde  (cytosol)
   Genes: AP028031_1_535 or AP028031_1_545

5. 4-(2-Aminoethyl)-1,2-benzenediol:oxygen oxidoreductase(deaminating)(flavin-containing), EC 1.4.3.4
   H2O + O2 + Dopamine → H2O2 + NH3 + Protocatechuatealdehyde  (cytosol)
   Genes: AP028031_1_535 or AP028031_1_545

Genes: AP028031_1_2462, AP028031_1_535, AP028031_1_545